GPB:bin_000083 (msysbio/microbetag): Glycine and Serine Metabolism
Organism: an organism or community that the file does not name
3 reactions and 1 gene.
The model file names no subsystems; reactions are grouped by the subsystem or pathway that their identifiers have in BiGG, VMH, KEGG or MetaCyc, so a group may be only a fragment of its pathway.

- 3-Phospho-D-glycerate + NAD+ -> 3-Phosphohydroxypyruvate + H+ + NADH in the cytosol. Phosphoglycerate dehydrogenase (EC 1.1.1.95), no gene assigned.
- 3-Phosphohydroxypyruvate + L-Glutamate -> 2-Oxoglutarate + O-Phospho-L-serine in the cytosol. Phosphoserine transaminase (EC 2.6.1.52), no gene assigned.
- H2O + O-Phospho-L-serine -> Phosphate + L-Serine in the cytosol. Phosphoserine phosphatase (L-serine) (EC 3.1.3.3), encoded by GPB_bin_000083_GPB_bin_000083_contig_000001_272.